Pathway: Ribosome biogenesis in eukaryotes - Corynebacterium diphtheriae BH8
KEGG pathway cdb03008
Organism: Corynebacterium diphtheriae BH8 (Prokaryotes > Bacteria > Actinomycetota > Corynebacterium)
Genes are placed on KEGG's reference pathway by orthology. The organism may not use every step.
Class: Genetic Information Processing > Translation

[Genes]
- rnc (CDBH8_1531): ribonuclease III [K03685; EC 3.1.26.3]
- orn (CDBH8_1785): oligoribonuclease [K13288; EC 3.1.-.-]
